Galactose metabolism in Salmonella enterica subsp enterica serovar Agona str 22 H 04
Subsystem of AGORA2 Salmonella enterica subsp enterica serovar Agona str 22 H 04, a genome-scale metabolic model of Salmonella enterica subsp enterica serovar Agona str 22 H 04, version 2.01. It holds 10 reactions and 21 genes.

- 2-Dehydro-3-deoxy-D-galactonate 6-phosphate <-> Glyceraldehyde 3-phosphate + Pyruvate in the cytosol. 2-dehydro-3-deoxy-6-phosphogalactonate aldolase (EC 4.1.2.21), encoded by SA22_RS26900.
- 6-Phospho-D-galactose <-> D-Tagatose 6-phosphate in the cytosol. galactose-6-phosphate isomerase (EC 5.3.1.26), encoded by SA22_RS08840 or WP_000151705.1.
- Galactitol 1-phosphate + Nicotinamide adenine dinucleotide <-> proton + Nicotinamide adenine dinucleotide - reduced + D-Tagatose 6-phosphate in the cytosol. Galactitol-1-phosphate dehydrogenase (EC 1.1.1.251), encoded by (WP_000869376.1 or SA22_RS19480 or WP_000866539.1 or SA22_RS14105 or SA22_RS19470 or WP_000844173.1) or (SA22_RS19470 or WP_000844173.1 or SA22_RS19480 or SA22_RS14105 or WP_000866539.1 or WP_000869376.1).
- ATP + D-Galactose -> ADP + D-galactopyranose 1-phosphate + proton in the cytosol. Galactokinase (EC 2.7.1.6), encoded by WP_001049357.1 or SA22_RS14795.
- D-galactopyranose 1-phosphate + proton + UTP <-> Diphosphate + UDP-D-galactose(2-) in the cytosol. Galactose-1-Phosphate Uridylyltransferase (EC 2.7.7.10, 2.7.7.64), encoded by SA22_RS14800 or WP_000187473.1.
- UDPglucose <-> UDP-D-galactose(2-) in the cytosol. UDPglucose 4-Epimerase (EC 5.1.3.2), encoded by SA22_RS14805 or SA22_RS22330 or WP_001265467.1.
- D-galactopyranose 1-phosphate + UDPglucose <-> D-Glucose 1-phosphate + UDP-D-galactose(2-) in the cytosol. UDPglucose-Hexose-1-Phosphate Uridylyltransferase (EC 2.7.7.12), no gene assigned.
- D-Glucose 1-phosphate + proton + UTP <-> Diphosphate + UDPglucose in the cytosol. UTP-Glucose-1-Phosphate Uridylyltransferase (EC 2.7.7.9), encoded by WP_000729450.1 or SA22_RS18160 or WP_000981469.1 or SA22_RS22285.
- Galactitol 1-phosphate + Nicotinamide adenine dinucleotide <-> L-Tagatose 6-phosphate + Nicotinamide adenine dinucleotide - reduced in the cytosol. galactitol-1-phosphate:NAD+ oxidoreductase, encoded by WP_000844173.1 or SA22_RS19470 or SA22_RS19480 or WP_000866539.1 or SA22_RS14105 or WP_000869376.1.
- 1,4-Lactone + Water <-> 4-Hydroxyacid + proton in the cytosol. 1,4-Lactone hydroxyacylhydrolase, encoded by WP_000560527.1.

Genes: SA22_RS26900, SA22_RS08840, WP_000151705.1, WP_001049357.1, SA22_RS14795, SA22_RS14800, WP_000187473.1, WP_000729450.1, SA22_RS18160, WP_000981469.1, SA22_RS22285, WP_000869376.1, SA22_RS19480, WP_000866539.1, SA22_RS14105, SA22_RS19470, WP_000844173.1, WP_000560527.1, SA22_RS14805, SA22_RS22330, WP_001265467.1